A KEGG organism pathway
Organism: Leptolyngbya sp. 7M (Prokaryotes > Bacteria > Cyanobacteriota > Leptolyngbya)
The steps and any description are KEGG's general ones. This genome's genes are matched to them by orthology.
Only part of this genome's gene assignments is listed here.

[Reactions]
UDP-D-glucose + 1,2-Diacyl-sn-glycerol => beta-Glc-DAG. UDP-D-glucose + 1,2-Diacyl-sn-glycerol <=> UDP + beta-Glc-DAG (R12898, EC 2.4.1.315). Catalysed by processive 1,2-diacylglycerol beta-glucosyltransferase: JVX88_07630.
UDP-D-glucose + beta-Glc-DAG => Glc2-DAG. UDP-D-glucose + beta-Glc-DAG <=> UDP + Glc2-DAG (R12899, EC 2.4.1.315). Catalysed by processive 1,2-diacylglycerol beta-glucosyltransferase: JVX88_07630.

[Other genes on the map]
JVX88_16110: LCP family protein [K01005; EC 2.7.8.-]

Name of this pathway: Teichoic acid biosynthesis - Leptolyngbya sp. 7M
KEGG pathway lept00552
Class: Metabolism > Glycan biosynthesis and metabolism
